# Cardiolipin Biosynthesis CL(a-13:0/i-12:0/i-13:0/i-16:0) (SMP0045392, PW046298)

Organism: Homo sapiens
Category: Metabolite Pathway / Disease

## Summary
Cardiolipin (CL) is an important component of the inner mitochondrial membrane where it constitutes about 20% of the total lipid composition. It is essential for the optimal function of numerous enzymes that are involved in mitochondrial energy metabolism. (Wikipedia) Cardiolipin biosynthesis occurs mainly in the mitochondria, but there also exists an alternative synthesis route for CDP-diacylglycerol that takes place in the endoplasmic reticulum. This second route may supplement this pathway. All membrane-localized enzymes are coloured dark green in the image. First, dihydroxyacetone phosphate (or glycerone phosphate) from glycolysis is used by the cytosolic enzyme glycerol-3-phosphate dehydrogenase [NAD(+)] to synthesize sn-glycerol 3-phosphate. Second, the mitochondrial outer membrane enzyme glycerol-3-phosphate acyltransferase esterifies an acyl-group to the sn-1 position of sn-glycerol 3-phosphate to form 1-acyl-sn-glycerol 3-phosphate (lysophosphatidic acid or LPA). Third, the enzyme 1-acyl-sn-glycerol-3-phosphate acyltransferase converts LPA into phosphatidic acid (PA or 1,2-diacyl-sn-glycerol 3-phosphate) by esterifying an acyl-group to the sn-2 position of the glycerol backbone. PA is then transferred to the inner mitochondrial membrane to continue cardiolipin synthesis. Fourth, magnesium-dependent phosphatidate cytidylyltransferase catalyzes the conversion of PA into CDP-diacylglycerol. Fifth, CDP-diacylglycerol--glycerol-3-phosphate 3-phosphatidyltransferase synthesizes phosphatidylglycerophosphate (PGP). Sixth, phosphatidylglycerophosphatase and protein-tyrosine phosphatase dephosphorylates PGP to form phosphatidylglycerol (PG). Last, cardiolipin synthase catalyzes the synthesis of cardiolipin by transferring a phosphatidyl group from a second CDP-diacylglycerol to PG. It requires a divalent metal cation cofactor. Newly synthesized cardiolipins undergo remodeling, a process carried out by the enzyme tafazzin. A mutated tafazzin gene disrupts this post-synthetic remodeling and causes Barth syndrome (BTHS), an X-linked human disease (PMID: 16973164). BTHS patients seem to lack acyl specificity and consequently, many potential cardiolipin species can exist (PMID: 16226238).

## Steps
1. NADH + Dihydroxyacetone phosphate + Hydrogen Ion => NAD + Glycerol 3-phosphate; enzyme: Glycerol-3-phosphate dehydrogenase [NAD(+)], cytoplasmic (GPD1)
2. Anteisotridecanoyl-CoA + Glycerol 3-phosphate => Coenzyme A + LPA(a-13:0/0:0); enzyme: Glycerol-3-phosphate acyltransferase 1, mitochondrial (GPAM)
3. Isododecanoyl-CoA + LPA(a-13:0/0:0) => Coenzyme A + PA(a-13:0/i-12:0); enzyme: 1-acyl-sn-glycerol-3-phosphate acyltransferase epsilon (AGPAT5)
4. PA(a-13:0/i-12:0) + Cytidine triphosphate => CDP-DG(a-13:0/i-12:0) + Pyrophosphate; enzyme: Phosphatidate cytidylyltransferase 2 (CDS2); EC 2.7.7.41
5. CDP-DG(a-13:0/i-12:0) + Glycerol 3-phosphate => Cytidine monophosphate + PGP(a-13:0/i-12:0); enzyme: CDP-diacylglycerol--glycerol-3-phosphate 3-phosphatidyltransferase, mitochondrial (PGS1); EC 2.7.8.5
6. Water + PGP(a-13:0/i-12:0) => PG(a-13:0/i-12:0) + Phosphate; enzyme: Phosphatidylglycerophosphatase and protein-tyrosine phosphatase 1 (PTPMT1)
7. CDP-DG(i-13:0/i-16:0) + PG(a-13:0/i-12:0) => Cytidine monophosphate + CL(a-13:0/i-12:0/i-13:0/i-16:0); enzyme: Cardiolipin synthase (CRLS1)

## Linked pathways
Glycolysis via Dihydroxyacetone phosphate

## Proteins
Phosphatidate cytidylyltransferase 2 (CDS2, O95674); Cardiolipin synthase (CRLS1, Q9UJA2); CDP-diacylglycerol--glycerol-3-phosphate 3-phosphatidyltransferase, mitochondrial (PGS1, Q32NB8); Glycerol-3-phosphate acyltransferase 1, mitochondrial (GPAM, Q9HCL2); Glycerol-3-phosphate dehydrogenase [NAD(+)], cytoplasmic (GPD1, P21695); Phosphatidylglycerophosphatase and protein-tyrosine phosphatase 1 (PTPMT1, Q8WUK0); 1-acyl-sn-glycerol-3-phosphate acyltransferase epsilon (AGPAT5, Q9NUQ2)

## Metabolites
Anteisotridecanoyl-CoA; CDP-DG(a-13:0/i-12:0); CDP-DG(i-13:0/i-16:0); CL(a-13:0/i-12:0/i-13:0/i-16:0); Coenzyme A; Cytidine monophosphate; Cytidine triphosphate; Dihydroxyacetone phosphate; Glycerol 3-phosphate; Hydrogen Ion; Isododecanoyl-CoA; LPA(a-13:0/0:0); NAD; NADH; PA(a-13:0/i-12:0); PG(a-13:0/i-12:0); PGP(a-13:0/i-12:0); Phosphate; Pyrophosphate; Water

## References
PMID 16678169, PMID 21173190, PMID 22409430, PMID 18238778, PMID 16460752, PMID 24549054, PMID 7772607, PMID 14702039, PMID 17974005